Lactobacillus johnsonii NCC 533 (Tjmoutinho/Lactobacillus): Reactions with no subsystem (part 1 of 2)
Organism: Lactobacillus johnsonii NCC 533
244 reactions and 175 genes.

reaction | equation | compartment | EC | gene rule | PMID
N-Acyl-L-aspartate amidohydrolase | H2O + N-Acyl-L-aspartate <=> L-Aspartate + Carboxylic acid | cytosol | 3.5.1.15 | 257314_._6_._peg_._1142 | -
aminopeptidase | H2O + gly-asp-L <=> Glycine + L-Aspartate | cytosol | 3.4.13.18 | 257314_._6_._peg_._1416 or 257314_._6_._peg_._1371 | -
Gly-Phe aminopeptidase | H2O + Gly-Phe <=> Glycine + L-Phenylalanine | cytosol | 3.4.11.2 | 257314_._6_._peg_._1416 or 257314_._6_._peg_._1371 | -
aminopeptidase | H2O + L-alanylglycine <=> Glycine + L-Alanine | cytosol | 3.4.13.18 | 257314_._6_._peg_._1416 or 257314_._6_._peg_._1371 | -
Gly-Try aminopeptidase | H2O + Gly-Tyr <=> Glycine + L-Tyrosine | cytosol | 3.4.11.2 | 257314_._6_._peg_._1416 or 257314_._6_._peg_._1371 | -
aminopeptidase | H2O + Gly-Gln <=> Glycine + L-Glutamine | cytosol | 3.4.13.18 | 257314_._6_._peg_._1416 or 257314_._6_._peg_._1371 | -
Gly-Cys aminopeptidase | H2O + Gly-Cys <=> Glycine + L-Cysteine | cytosol | 3.4.11.2 | 257314_._6_._peg_._1416 or 257314_._6_._peg_._1371 | -
methionyl aminopeptidase | H2O + gly-glu-L <=> L-Glutamate + Glycine | cytosol | - | 257314_._6_._peg_._1416 or 257314_._6_._peg_._1371 | -
10-Formyltetrahydrofolate:L-glutamate ligase (ADP-forming) | ATP + L-Glutamate + 10-Formyltetrahydrofolate => ADP + Phosphate + H+ + 10-Formyl-THF-L-glutamate | cytosol | 6.3.2.12, 6.3.2.17 | 257314_._6_._peg_._817 and 257314_._6_._peg_._817 | -
methionyl aminopeptidase | H2O + ala-L-glu-L <=> L-Glutamate + L-Alanine | cytosol | - | 257314_._6_._peg_._1416 or 257314_._6_._peg_._1371 | -
4-Hydroxy-L-glutamate:2-oxoglutarate aminotransferase | 2-Oxoglutarate + 4-Hydroxy-L-glutamate <=> L-Glutamate + 4-Hydroxy-2-oxoglutarate | cytosol | 2.6.1.23 | 257314_._6_._peg_._772 | -
ATP:L-glutamate 1-phosphotransferase | ATP + L-Glutamate + H+ <=> ADP + L-Glutamyl 1-phosphate | cytosol | 2.7.2.13 | 257314_._6_._peg_._730 | -
GramPositiveBiomass auto biomass | 41.2914 ATP + 0.00793966 NAD + 0.00793966 NADP + 0.00793966 CoA + 0.00793966 FAD + 0.00793966 Pyridoxal phosphate + 0.00793966 S-Adenosyl-L-methionine + 0.261005 L-Glutamate + 0.00793966 Heme + 0.00793966 Mn2+ + 0.409331 Glycine + 0.00793966 Zn2+ + 0.267561 L-Alanine + 0.0424026 GTP + 0.323695 L-Lysine + 0.148326 L-Aspartate + 0.00793966 GSH + 0.00793966 Sulfate + 0.193398 L-Arginine + 0.0261242 CTP + 0.261005 L-Glutamine + 0.216753 L-Serine + 0.00793966 TPP + 0.00793966 Cu2+ + 0.113498 L-Methionine + 0.0282247 UTP + 0.00793966 Ca2+ + 0.0544956 L-Tryptophan + 0.176189 L-Phenylalanine + 41.257 H+ + 0.11104 L-Tyrosine + 0.056954 L-Cysteine + 0.00793966 Tetrahydrofolate + 0.00793966 Cl- + 0.34746 L-Leucine + 0.017578 dATP + 0.00793966 Putrescine + 0.0819482 L-Histidine + 0.161028 L-Proline + 0.148326 L-Asparagine + 0.00793966 Co2+ + 0.307716 L-Valine + 0.186842 L-Threonine + 0.00793966 Calomide + 0.00793966 10-Formyltetrahydrofolate + 0.00793966 K+ + 0.00793966 Riboflavin + 0.00929967 dGTP + 0.00793966 Mg + 0.00793966 Spermidine + 0.270429 L-Isoleucine + 0.00793966 5-Methyltetrahydrofolate + 0.00929967 dCTP + 0.017578 TTP + 0.00793966 Siroheme + 0.00180606 Bactoprenyl diphosphate + 0.00793966 Fe2+ + 0.00793966 fe3 + 0.00180606 tcam + 0.00793966 ACP + 0.00793966 2-Demethylmenaquinone 8 + 0.00793966 Menaquinone 8 + 0.00858713 phosphatidylethanolamine dioctadecanoyl + 0.00858713 Phosphatidylglycerol dioctadecanoyl + 0.00793966 Ubiquinone-8 + 0.00180606 Peptidoglycan polymer (n subunits) + 0.00180606 glycerol teichoic acid (n=45), linked, unsubstituted + 0.00180606 glycerol teichoic acid (n=45), linked, D-ala substituted + 0.00180606 glycerol teichoic acid (n=45), linked, glucose substituted + 0.00858713 Diisoheptadecanoylphosphatidylethanolamine + 0.00858713 Dianteisoheptadecanoylphosphatidylethanolamine + 0.00858713 Diisoheptadecanoylphosphatidylglycerol + 0.00858713 Dianteisoheptadecanoylphosphatidylglycerol + 0.00180606 Stearoyllipoteichoic acid (n=24), linked, unsubstituted + 0.00180606 Isoheptadecanoyllipoteichoic acid (n=24), linked, unsubstituted + 0.00180606 Anteisoheptadecanoyllipoteichoic acid (n=24), linked, unsubstituted + 0.00180606 Stearoyllipoteichoic acid (n=24), linked, glucose substituted + 0.00180606 Isoheptadecanoyllipoteichoic acid (n=24), linked, glucose substituted + 0.00180606 Anteisoheptadecanoyllipoteichoic acid (n=24), linked, glucose substituted + 0.00180606 Stearoyllipoteichoic acid (n=24), linked, N-acetyl-D-glucosamine + 0.00180606 Isoheptadecanoyllipoteichoic acid (n=24), linked, N-acetyl-D-glucosamine + 0.00180606 Anteisoheptadecanoyllipoteichoic acid (n=24), linked, N-acetyl-D-glucosamine + 0.00180606 Stearoyllipoteichoic acid (n=24), linked, D-alanine substituted + 0.00180606 Isoheptadecanoyllipoteichoic acid (n=24), linked, D-alanine substituted + 0.00180606 Anteisoheptadecanoyllipoteichoic acid (n=24), linked, D-alanine substituted + 0.00858713 Stearoylcardiolipin (B. subtilis) + 0.00858713 Isoheptadecanoylcardiolipin (B. subtilis) + 0.00858713 Anteisoheptadecanoylcardiolipin (B. subtilis) + Protein biosynthesis + DNA replication + RNA transcription => 45.354 H2O + 41.257 ADP + 41.2491 Phosphate + 0.184902 PPi + 0.00793966 Dimethylbenzimidazole + 0.00793966 Cobinamide + Biomass + 0.00793966 apo-ACP + 0.00722423 Peptidoglycan polymer (n-1 subunits) | cytosol | - | - | -
Peptidoglycan subunit synthesis | Undecaprenyl-diphospho-N-acetylmuramoyl--N-acetylglucosamine-L-ala-D-glu-meso-2-6-diaminopimeloyl-D-ala-D-ala + Peptidoglycan polymer (n-1 subunits) <=> Bactoprenyl diphosphate + Peptidoglycan polymer (n subunits) | cytosol | - | 257314_._6_._peg_._1063 or 257314_._6_._peg_._1504 or 257314_._6_._peg_._519 | -
Teichoic acid (unsubstituted) export | Prenol-45n teichoic acid + Peptidoglycan polymer (n-1 subunits) => H+ + Undecaprenylphosphate + glycerol teichoic acid (n=45), linked, unsubstituted | cytosol | 3.6.3.40 | - | -
Teichoic acid (D-alanine substituted) export | Prenol-45n teichoic acid-alanine substituted + Peptidoglycan polymer (n-1 subunits) => H+ + Undecaprenylphosphate + glycerol teichoic acid (n=45), linked, D-ala substituted | cytosol | 3.6.3.40 | - | -
Teichoic acid (glucose substituted) export | Prenol-45n teichoic acid-glucose substituted + Peptidoglycan polymer (n-1 subunits) => H+ + Undecaprenylphosphate + glycerol teichoic acid (n=45), linked, glucose substituted | cytosol | 3.6.3.40 | - | -
methionyl aminopeptidase | H2O + ala-L-Thr-L <=> L-Alanine + L-Threonine | cytosol | - | 257314_._6_._peg_._1416 or 257314_._6_._peg_._1371 | -
aminopeptidase | H2O + Ala-Gln <=> L-Alanine + L-Glutamine | cytosol | 3.4.13.18 | 257314_._6_._peg_._1416 or 257314_._6_._peg_._1371 | -
aminopeptidase | H2O + ala-L-asp-L <=> L-Alanine + L-Aspartate | cytosol | 3.4.13.18 | 257314_._6_._peg_._1416 or 257314_._6_._peg_._1371 | -
aminopeptidase | H2O + Ala-His <=> L-Alanine + L-Histidine | cytosol | 3.4.13.18 | 257314_._6_._peg_._1416 or 257314_._6_._peg_._1371 | -
methionyl aminopeptidase | H2O + H+ + met-L-ala-L <=> L-Alanine + L-Methionine | cytosol | - | 257314_._6_._peg_._1416 or 257314_._6_._peg_._1371 | -
aminopeptidase | H2O + Gly-Met <=> Glycine + L-Methionine | cytosol | 3.4.13.18 | 257314_._6_._peg_._1416 or 257314_._6_._peg_._1371 | -
Gly-Leu aminopeptidase | H2O + Gly-Leu <=> Glycine + L-Leucine | cytosol | 3.4.11.2 | 257314_._6_._peg_._1416 or 257314_._6_._peg_._1371 | -
Glycodeoxycholate amidohydrolase | H2O + Glycodeoxycholate <=> Glycine + Deoxycholate | cytosol | 3.5.1.24 | 257314_._6_._peg_._1545 | -
methionyl aminopeptidase | H2O + gly-asn-L <=> Glycine + L-Asparagine | cytosol | - | 257314_._6_._peg_._1416 or 257314_._6_._peg_._1371 | -
Taurodeoxycholate amidohydrolase | H2O + Taurodeoxycholate <=> Taurine + Deoxycholate | cytosol | 3.5.1.24 | 257314_._6_._peg_._1545 | -
thiazole phosphate synthesis | ATP + L-Tyrosine + L-Cysteine + 1-deoxy-D-xylulose5-phosphate => H2O + CO2 + PPi + AMP + L-Alanine + 2 H+ + 4-Methyl-5--2-phosphoethyl-thiazole + 4-Hydroxy-benzylalcohol | cytosol | - | 257314_._6_._peg_._844 | -
O-Acylcarnitine acylhydrolase | H2O + O-Acylcarnitine <=> Carboxylic acid + H+ + Carnitine | cytosol | 3.1.1.28 | 257314_._6_._peg_._685 | -
rxn07056 | H2O + Amide <=> NH3 + Carboxylic acid | cytosol | 3.5.1.1, 3.5.1.12, 3.5.1.19 | 257314_._6_._peg_._1014 or 257314_._6_._peg_._1226 or 257314_._6_._peg_._60 | -
isohexadecanoyl-lipoteichoic acid synthesis (n=24), linked, unsubstituted | 24 CDPglycerol + Diglucosyl-1,2 diisohexadecanoylglycerol <=> 24 CMP + 24 H+ + Isohexadecanoyllipoteichoic acid (n=24), linked, unsubstituted | cytosol | 2.7.8.12 | 257314_._6_._peg_._1551 | -
isohexadecanoyl-lipoteichoic acid synthesis (n=24), unlinked, D-alanine substituted | 24 ATP + 24 D-Alanine + Isohexadecanoyllipoteichoic acid (n=24), linked, unsubstituted => 24 PPi + 24 AMP + 48 H+ + Isohexadecanoyllipoteichoic acid (n=24), linked, D-alanine substituted | cytosol | - | 257314_._6_._peg_._1782 | -
isohexadecanoyl-lipoteichoic acid synthesis (n=24), linked, glucose substituted | 24 UDP-glucose + Isohexadecanoyllipoteichoic acid (n=24), linked, unsubstituted <=> 24 UDP + Isohexadecanoyllipoteichoic acid (n=24), linked, glucose substituted | cytosol | 2.4.1.52 | 257314_._6_._peg_._1559 | -
DNA replication | => DNA replication | cytosol | - | (257314_._6_._peg_._1625 or 257314_._6_._peg_._939) and 257314_._6_._peg_._1 and 257314_._6_._peg_._1037 and 257314_._6_._peg_._1038 and 257314_._6_._peg_._1338 and 257314_._6_._peg_._1359 and 257314_._6_._peg_._1472 and 257314_._6_._peg_._1544 and 257314_._6_._peg_._2 and 257314_._6_._peg_._449 and 257314_._6_._peg_._455 and 257314_._6_._peg_._5 and 257314_._6_._peg_._6 and 257314_._6_._peg_._8 and 257314_._6_._peg_._945 and 257314_._6_._peg_._946 and 257314_._6_._peg_._953 and 257314_._6_._peg_._969 | -
ATP:D-ribose-5-phosphate 1-phosphotransferase | ATP + H+ + ribose-5-phosphate <=> ADP + Ribose 1,5-bisphosphate | cytosol | 2.7.1.18 | 257314_._6_._peg_._786 | -
isohexadecanoyl-phosphatidate cytidylyltransferase | CTP + 1,2-diisohexadecanoyl-sn-glycerol 3-phosphate <=> PPi + H+ + CDP-1,2-diisohexadecanoylglycerol | cytosol | 2.7.7.41 | 257314_._6_._peg_._1313 | -
isohexadecanoyl-CDPdiacylglycerol:sn-glycerol-3-phosphate 3-phosphatidyltransferase | Glycerol-3-phosphate + CDP-1,2-diisohexadecanoylglycerol <=> CMP + Diisohexadecanoylphosphatidylglycerophosphate | cytosol | 2.7.8.5 | 257314_._6_._peg_._695 | -
rxn03463 | CMP-N-acetylneuraminate + GT1a <=> CMP + H+ + GQ1 | cytosol | 2.4.99.8 | 257314_._6_._peg_._1364 | -
Acylneuraminyl hydrolase | Neu5Ac + GT1b <=> H2O + GQ1 | cytosol | 3.2.1.18 | 257314_._6_._peg_._206 | -
Lactose galactohydrolase | H2O + LACT <=> D-Glucose + Galactose | cytosol | 3.2.1.108, 3.2.1.23 | 257314_._6_._peg_._712 or (257314_._6_._peg_._593 or 257314_._6_._peg_._715) or 257314_._6_._peg_._711 or (257314_._6_._peg_._593 or 257314_._6_._peg_._715) | -
Maltodextrin glucosidase (maltopentaose) | H2O + Maltopentaose <=> D-Glucose + Maltotetraose | cytosol | - | 257314_._6_._peg_._223 | -
Maltodextrin glucosidase (maltohexaose) | H2O + Maltohexaose <=> D-Glucose + Maltopentaose | cytosol | - | 257314_._6_._peg_._223 | -
Maltodextrin glucosidase (maltotetraose) | H2O + Maltotetraose <=> D-Glucose + Amylotriose | cytosol | - | 257314_._6_._peg_._223 | -
D-glucose aldose-ketose-isomerase | D-Glucose <=> D-Fructose | cytosol | 5.3.1.5 | 257314_._6_._peg_._781 | -
ATP:D-fructose 6-phosphotransferase | ATP + D-Fructose <=> ADP + H+ + D-fructose-6-phosphate | cytosol | 2.7.1.1, 2.7.1.4 | 257314_._6_._peg_._14 | -
ITP:D-fructose-6-phosphate 1-phosphotransferase | ITP + D-fructose-6-phosphate <=> H+ + IDP + D-fructose-1,6-bisphosphate | cytosol | 2.7.1.11 | 257314_._6_._peg_._1825 or 257314_._6_._peg_._1826 | -
UTP:D-fructose-6-phosphate 1-phosphotransferase | UTP + D-fructose-6-phosphate <=> UDP + H+ + D-fructose-1,6-bisphosphate | cytosol | 2.7.1.11 | 257314_._6_._peg_._1825 or 257314_._6_._peg_._1826 | -
ADP:D-fructose-6-phosphate 1-phosphotransferase | ADP + D-fructose-6-phosphate <=> AMP + 2 H+ + D-fructose-1,6-bisphosphate | cytosol | 2.7.1.146 | 257314_._6_._peg_._653 | -
CTP:D-fructose-6-phosphate 1-phosphotransferase | CTP + D-fructose-6-phosphate <=> H+ + CDP + D-fructose-1,6-bisphosphate | cytosol | 2.7.1.11 | 257314_._6_._peg_._1825 or 257314_._6_._peg_._1826 | -
D-mannose-6-phosphate aldose-ketose-isomerase | D-mannose-6-phosphate <=> D-fructose-6-phosphate | cytosol | 5.3.1.8 | 257314_._6_._peg_._773 | -
D-glucose-6-phosphate aldose-ketose-isomerase | D-glucose-6-phosphate <=> D-fructose-6-phosphate | cytosol | 5.3.1.9 | 257314_._6_._peg_._781 | -
Maltodextrin glucosidase (maltoheptaose) | H2O + Maltoheptaose <=> D-Glucose + Maltohexaose | cytosol | - | 257314_._6_._peg_._223 | -
beta-glucosidase (methyl-alpha-D-glucoside) | H2O + alpha-Methyl-D-glucoside <=> D-Glucose + Methanol | cytosol | 3.2.1.21 | 257314_._6_._peg_._206 | -
beta-glucosidase | H2O + beta-Methylglucoside <=> D-Glucose + Methanol | cytosol | 3.2.1.21 | 257314_._6_._peg_._206 | -
Gal-beta1->3GalNAc-beta1->4Gal-beta1->4Glc-beta1->1'Cer galactohydrolase | H2O + GA1 <=> Galactose + GA2 | cytosol | 3.2.1.23 | 257314_._6_._peg_._593 or 257314_._6_._peg_._715 | -
rxn06752 | H2O + GM2 <=> Neu5Ac + GA2 | cytosol | 3.2.1.18 | 257314_._6_._peg_._206 | -
rxn06394 | Neu5Ac + LacCer <=> H2O + GM3 | cytosol | 3.2.1.18 | 257314_._6_._peg_._206 | -
rxn03467 | H2O + GT1b <=> Neu5Ac + GD1b | cytosol | 3.2.1.18 | 257314_._6_._peg_._206 | -
rxn06760 | Neu5Ac + GM1 <=> H2O + GD1a | cytosol | 3.2.1.18 | 257314_._6_._peg_._206 | -
rxn03185 | CMP-N-acetylneuraminate + GD1a <=> CMP + H+ + GT1b | cytosol | 2.4.99.8 | 257314_._6_._peg_._1364 | -
rxn06759 | CMP-N-acetylneuraminate + GM1 <=> CMP + H+ + GD1b | cytosol | 2.4.99.8 | 257314_._6_._peg_._1364 | -
ATP:nucleoside-phosphate phosphotransferase | ATP + Nucleoside phosphate <=> ADP + NDP | cytosol | 2.7.4.4 | 257314_._6_._peg_._1361 | -
CDP-diacylglycerol synthetase (n-C14:1) | CTP + 1,2-ditetradec-7-enoyl-sn-glycerol 3-phosphate <=> PPi + H+ + CDP-1,2-ditetradec-7-enoylglycerol | cytosol | 2.7.7.41 | 257314_._6_._peg_._1313 | -
Phosphatidylglycerol synthase (n-C14:1) | Glycerol-3-phosphate + CDP-1,2-ditetradec-7-enoylglycerol <=> CMP + Phosphatidylglycerophosphate ditetradec-7-enoyl | cytosol | 2.7.8.5 | 257314_._6_._peg_._695 | -
Glycerophosphodiester phosphodiesterase (Glycerophosphoglycerol) | H2O + Glycerophosphoglycerol <=> H+ + Glycerol-3-phosphate + Glycerol | cytosol | 3.1.4.46 | 257314_._6_._peg_._1747 or 257314_._6_._peg_._521 | -
isopentadecanoyl-CDPdiacylglycerol:sn-glycerol-3-phosphate 3-phosphatidyltransferase | Glycerol-3-phosphate + CDP-1,2-diisopentadecanoylglycerol <=> CMP + Diisopentadecanoylphosphatidylglycerophosphate | cytosol | 2.7.8.5 | 257314_._6_._peg_._695 | -
anteisopentadecanoyl-CDPdiacylglycerol:sn-glycerol-3-phosphate 3-phosphatidyltransferase | Glycerol-3-phosphate + CDP-1,2-dianteisopentadecanoylglycerol <=> CMP + Dianteisopentadecanoylphosphatidylglycerophosphate | cytosol | 2.7.8.5 | 257314_._6_._peg_._695 | -
Phosphatidylglycerol synthase (n-C16:0) | Glycerol-3-phosphate + CDP-1,2-dihexadecanoylglycerol <=> CMP + Phosphatidylglycerophosphate dihexadecanoyl | cytosol | 2.7.8.5 | 257314_._6_._peg_._695 | -
Phosphatidylglycerol synthase (n-C18:1) | Glycerol-3-phosphate + CDP-1,2-dioctadec-11-enoylglycerol <=> CMP + Phosphatidylglycerophosphate dioctadec-11-enoyl | cytosol | 2.7.8.5 | 257314_._6_._peg_._695 | -
Phosphatidylglycerol synthase (n-C18:0) | Glycerol-3-phosphate + CDP-1,2-dioctadecanoylglycerol <=> CMP + Phosphatidylglycerophosphate dioctadecanoyl | cytosol | 2.7.8.5 | 257314_._6_._peg_._695 | -
anteisoheptadecanoyl-CDPdiacylglycerol:sn-glycerol-3-phosphate 3-phosphatidyltransferase | Glycerol-3-phosphate + CDP-1,2-dianteisoheptadecanoylglycerol <=> CMP + Dianteisoheptadecanoylphosphatidylglycerophosphate | cytosol | 2.7.8.5 | 257314_._6_._peg_._695 | -
anteisoheptadecanoyl-Phosphatidylglycerophosphate phosphohydrolase | H2O + Dianteisoheptadecanoylphosphatidylglycerophosphate => Phosphate + H+ + Dianteisoheptadecanoylphosphatidylglycerol | cytosol | 3.1.3.27 | - | -
anteisoheptadecanoyl-cardiolipin synthase | 2 Dianteisoheptadecanoylphosphatidylglycerol => Glycerol + Anteisoheptadecanoylcardiolipin (B. subtilis) | cytosol | - | - | -
Phosphatidylglycerol synthase (n-C14:0) | Glycerol-3-phosphate + CDP-1,2-ditetradecanoylglycerol <=> CMP + Phosphatidylglycerophosphate ditetradecanoyl | cytosol | 2.7.8.5 | 257314_._6_._peg_._695 | -
isoheptadecanoyl-CDPdiacylglycerol:sn-glycerol-3-phosphate 3-phosphatidyltransferase | Glycerol-3-phosphate + CDP-1,2-diisoheptadecanoylglycerol <=> CMP + Diisoheptadecanoylphosphatidylglycerophosphate | cytosol | 2.7.8.5 | 257314_._6_._peg_._695 | -
isoheptadecanoyl-Phosphatidylglycerophosphate phosphohydrolase | H2O + Diisoheptadecanoylphosphatidylglycerophosphate => Phosphate + H+ + Diisoheptadecanoylphosphatidylglycerol | cytosol | 3.1.3.27 | - | -
isoheptadecanoyl-cardiolipin synthase | 2 Diisoheptadecanoylphosphatidylglycerol => Glycerol + Isoheptadecanoylcardiolipin (B. subtilis) | cytosol | - | - | -
isotetradecanoyl-CDPdiacylglycerol:sn-glycerol-3-phosphate 3-phosphatidyltransferase | Glycerol-3-phosphate + CDP-1,2-diisotetradecanoylglycerol <=> CMP + Diisotetradecanoylphosphatidylglycerophosphate | cytosol | 2.7.8.5 | 257314_._6_._peg_._695 | -
Phosphatidylglycerol synthase (n-C12:0) | Glycerol-3-phosphate + CDP-1,2-didodecanoylglycerol <=> CMP + Phosphatidylglycerophosphate didodecanoyl | cytosol | 2.7.8.5 | 257314_._6_._peg_._695 | -
Phosphatidylglycerol synthase (n-C16:1) | Glycerol-3-phosphate + CDP-1,2-dihexadec-9-enoylglycerol <=> CMP + Phosphatidylglycerophosphate dihexadec-9-enoyl | cytosol | 2.7.8.5 | 257314_._6_._peg_._695 | -
isoheptadecanoyl-glycerol-3-phosphate O-acyltransferase | Glycerol-3-phosphate + fa11coa => CoA + 1-isoheptadecanoyl-sn-glycerol 3-phosphate | cytosol | 2.3.1.15 | - | -
isoheptadecanoyl-1-acylglycerol-3-phosphate O-acyltransferase | fa11coa + 1-isoheptadecanoyl-sn-glycerol 3-phosphate => CoA + H+ + 1,2-diisoheptadecanoyl-sn-glycerol 3-phosphate | cytosol | 2.3.1.51 | - | -
isoheptadecanoyl-phosphatidate cytidylyltransferase | CTP + 1,2-diisoheptadecanoyl-sn-glycerol 3-phosphate <=> PPi + H+ + CDP-1,2-diisoheptadecanoylglycerol | cytosol | 2.7.7.41 | 257314_._6_._peg_._1313 | -
isoheptadecanoyl-CDPdiacylglycerol-serine O-phosphatidyltransferase | L-Serine + CDP-1,2-diisoheptadecanoylglycerol => CMP + 2 H+ + Diisoheptadecanoylphosphatidylserine | cytosol | 2.7.8.8 | - | -
isoheptadecanoyl-phosphatidylserine decarboxylase | 2 H+ + Diisoheptadecanoylphosphatidylserine => CO2 + Diisoheptadecanoylphosphatidylethanolamine | cytosol | 4.1.1.65 | - | -
isoheptadecanoyl-Diacylglycerol kinase | ADP + 1,2-diisoheptadecanoyl-sn-glycerol 3-phosphate => ATP + 1,2-Diisoheptadecanoyl-sn-glycerol | cytosol | 2.7.1.107 | - | -
isoheptadecanoyl-UDP-glucosyltransferase (monoglucosyl) | UDP-glucose + 1,2-Diisoheptadecanoyl-sn-glycerol => UDP + Monoglucosyl-1,2 diisoheptadecanoylglycerol | cytosol | - | - | -
isoheptadecanoyl-UDP-glucosyltransferase (diglucosyl) | UDP-glucose + Monoglucosyl-1,2 diisoheptadecanoylglycerol => UDP + Diglucosyl-1,2 diisoheptadecanoylglycerol | cytosol | - | - | -
isoheptadecanoyl-lipoteichoic acid synthesis (n=24), linked, unsubstituted | 24 CDPglycerol + Diglucosyl-1,2 diisoheptadecanoylglycerol <=> 24 CMP + 24 H+ + Isoheptadecanoyllipoteichoic acid (n=24), linked, unsubstituted | cytosol | 2.7.8.12 | 257314_._6_._peg_._1551 | -
isoheptadecanoyl-lipoteichoic acid synthesis (n=24), linked, glucose substituted | 24 UDP-glucose + Isoheptadecanoyllipoteichoic acid (n=24), linked, unsubstituted <=> 24 UDP + Isoheptadecanoyllipoteichoic acid (n=24), linked, glucose substituted | cytosol | 2.4.1.52 | 257314_._6_._peg_._1559 | -
isoheptadecanoyl-lipoteichoic acid synthesis (n=24), unlinked, D-alanine substituted | 24 ATP + 24 D-Alanine + Isoheptadecanoyllipoteichoic acid (n=24), linked, unsubstituted => 24 PPi + 24 AMP + 48 H+ + Isoheptadecanoyllipoteichoic acid (n=24), linked, D-alanine substituted | cytosol | - | 257314_._6_._peg_._1782 | -
isoheptadecanoyl-lipoteichoic acid synthesis (n=24), linked, N-acetylglucosamine substituted | 24 UDP-N-acetylglucosamine + Isoheptadecanoyllipoteichoic acid (n=24), linked, unsubstituted => 24 UDP + Isoheptadecanoyllipoteichoic acid (n=24), linked, N-acetyl-D-glucosamine | cytosol | 2.7.8.- | - | -
anteisoheptadecanoyl-glycerol-3-phosphate O-acyltransferase | Glycerol-3-phosphate + fa12coa => CoA + 1-anteisoheptadecanoyl-sn-glycerol 3-phosphate | cytosol | 2.3.1.15 | - | -
anteisoheptadecanoyl-1-acylglycerol-3-phosphate O-acyltransferase | fa12coa + 1-anteisoheptadecanoyl-sn-glycerol 3-phosphate => CoA + H+ + 1,2-dianteisoheptadecanoyl-sn-glycerol 3-phosphate | cytosol | 2.3.1.51 | - | -
anteisoheptadecanoyl-phosphatidate cytidylyltransferase | CTP + 1,2-dianteisoheptadecanoyl-sn-glycerol 3-phosphate <=> PPi + H+ + CDP-1,2-dianteisoheptadecanoylglycerol | cytosol | 2.7.7.41 | 257314_._6_._peg_._1313 | -
anteisoheptadecanoyl-CDPdiacylglycerol-serine O-phosphatidyltransferase | L-Serine + CDP-1,2-dianteisoheptadecanoylglycerol => CMP + 2 H+ + Dianteisoheptadecanoylphosphatidylserine | cytosol | 2.7.8.8 | - | -
anteisoheptadecanoyl-phosphatidylserine decarboxylase | 2 H+ + Dianteisoheptadecanoylphosphatidylserine => CO2 + Dianteisoheptadecanoylphosphatidylethanolamine | cytosol | 4.1.1.65 | - | -
anteisoheptadecanoyl-Diacylglycerol kinase | ADP + 1,2-dianteisoheptadecanoyl-sn-glycerol 3-phosphate => ATP + 1,2-Dianteisoheptadecanoyl-sn-glycerol | cytosol | 2.7.1.107 | - | -
anteisoheptadecanoyl-UDP-glucosyltransferase (monoglucosyl) | UDP-glucose + 1,2-Dianteisoheptadecanoyl-sn-glycerol => UDP + Monoglucosyl-1,2 dianteisoheptadecanoylglycerol | cytosol | - | - | -
anteisoheptadecanoyl-UDP-glucosyltransferase (diglucosyl) | UDP-glucose + Monoglucosyl-1,2 dianteisoheptadecanoylglycerol => UDP + Diglucosyl-1,2 dianteisoheptadecanoylglycerol | cytosol | - | - | -
anteisoheptadecanoyl-lipoteichoic acid synthesis (n=24), linked, unsubstituted | 24 CDPglycerol + Diglucosyl-1,2 dianteisoheptadecanoylglycerol <=> 24 CMP + 24 H+ + Anteisoheptadecanoyllipoteichoic acid (n=24), linked, unsubstituted | cytosol | 2.7.8.12 | 257314_._6_._peg_._1551 | -
anteisoheptadecanoyl-lipoteichoic acid synthesis (n=24), linked, glucose substituted | 24 UDP-glucose + Anteisoheptadecanoyllipoteichoic acid (n=24), linked, unsubstituted <=> 24 UDP + Anteisoheptadecanoyllipoteichoic acid (n=24), linked, glucose substituted | cytosol | 2.4.1.52 | 257314_._6_._peg_._1559 | -
anteisoheptadecanoyl-lipoteichoic acid synthesis (n=24), unlinked, D-alanine substituted | 24 ATP + 24 D-Alanine + Anteisoheptadecanoyllipoteichoic acid (n=24), linked, unsubstituted => 24 PPi + 24 AMP + 48 H+ + Anteisoheptadecanoyllipoteichoic acid (n=24), linked, D-alanine substituted | cytosol | - | 257314_._6_._peg_._1782 | -
anteisoheptadecanoyl-lipoteichoic acid synthesis (n=24), linked, N-acetylglucosamine substituted | 24 UDP-N-acetylglucosamine + Anteisoheptadecanoyllipoteichoic acid (n=24), linked, unsubstituted => 24 UDP + Anteisoheptadecanoyllipoteichoic acid (n=24), linked, N-acetyl-D-glucosamine | cytosol | 2.7.8.- | - | -
Lysophospholipase L2 (2-acylglycerophosphotidate, n-C18:0) | 2 H+ + Glycerol-3-phosphate + ocdca => H2O + 2-octadecanoyl-sn-glycerol 3-phosphate | cytosol | 3.1.1.5 | - | -
Phospholipase A1 (phosphatidate, n-C18:0) (periplasm) | H+ + ocdca + 2-octadecanoyl-sn-glycerol 3-phosphate => H2O + 1,2-dioctadecanoyl-sn-glycerol 3-phosphate | cytosol | 3.1.1.32 | - | -
CDP-diacylglycerol synthetase (n-C18:0) | CTP + 1,2-dioctadecanoyl-sn-glycerol 3-phosphate <=> PPi + H+ + CDP-1,2-dioctadecanoylglycerol | cytosol | 2.7.7.41 | 257314_._6_._peg_._1313 | -
diacylglycerol kinase (n-C18:0) | ADP + 1,2-dioctadecanoyl-sn-glycerol 3-phosphate => ATP + 1,2-Diacyl-sn-glycerol dioctadecanoyl | cytosol | 2.7.1.107 | - | -
stearoyl-UDP-glucosyltransferase (monoglucosyl) | UDP-glucose + 1,2-Diacyl-sn-glycerol dioctadecanoyl => UDP + Monoglucosyl-1,2 distearoylglycerol | cytosol | - | - | -
stearoyl-UDP-glucosyltransferase (diglucosyl) | UDP-glucose + Monoglucosyl-1,2 distearoylglycerol => UDP + Diglucosyl-1,2 distearoylglycerol | cytosol | - | - | -
stearoyl-lipoteichoic acid synthesis (n=24), linked, unsubstituted | 24 CDPglycerol + Diglucosyl-1,2 distearoylglycerol <=> 24 CMP + 24 H+ + Stearoyllipoteichoic acid (n=24), linked, unsubstituted | cytosol | 2.7.8.12 | 257314_._6_._peg_._1551 | -
stearoyl-lipoteichoic acid synthesis (n=24), linked, glucose substituted | 24 UDP-glucose + Stearoyllipoteichoic acid (n=24), linked, unsubstituted <=> 24 UDP + Stearoyllipoteichoic acid (n=24), linked, glucose substituted | cytosol | 2.4.1.52 | 257314_._6_._peg_._1559 | -
stearoyl-lipoteichoic acid synthesis (n=24), unlinked, D-alanine substituted | 24 ATP + 24 D-Alanine + Stearoyllipoteichoic acid (n=24), linked, unsubstituted => 24 PPi + 24 AMP + 48 H+ + Stearoyllipoteichoic acid (n=24), linked, D-alanine substituted | cytosol | - | 257314_._6_._peg_._1782 | -
stearoyl-lipoteichoic acid synthesis (n=24), linked, N-acetylglucosamine substituted | 24 UDP-N-acetylglucosamine + Stearoyllipoteichoic acid (n=24), linked, unsubstituted => 24 UDP + Stearoyllipoteichoic acid (n=24), linked, N-acetyl-D-glucosamine | cytosol | 2.7.8.- | - | -
NADH dehydrogenase (menaquinone-8 & 0 protons) | NADH + H+ + Menaquinone 8 => NAD + Menaquinol 8 | cytosol | 1.6.5.3 | 257314_._6_._peg_._1124 | -
quinone reductase | NADH + H+ + 2-Demethylmenaquinone 8 <=> NAD + 2-Demethylmenaquinol 8 | cytosol | 1.6.5.2, 1.6.5.3 | 257314_._6_._peg_._1124 | -
ATP:sedoheptulose 1-phosphotransferase | ATP + Volemulose <=> ADP + Sedoheptulose 1-phosphate | cytosol | 2.7.1.3 | 257314_._6_._peg_._1657 | -
reduced-riboflavin:NAD+ oxidoreductase | NADH + 2 H+ + Riboflavin <=> NAD + Reduced riboflavin | cytosol | 1.5.1.30, 1.5.1.41 | 257314_._6_._peg_._1081 or 257314_._6_._peg_._1367 | -
NAD kinase (dTTP) | NAD + TTP <=> NADP + H+ + dTDP | cytosol | 2.7.1.23 | 257314_._6_._peg_._681 | -
methionyl aminopeptidase | H2O + gly-pro-L => Glycine + L-Proline | cytosol | - | 257314_._6_._peg_._1416 or 257314_._6_._peg_._1371 | -